Pyrimidine metabolism in Eutrema salsugineum
Subsystem of Eutrema_salsugineum_SEED_model (dengxiao01/model_contorl), a genome-scale metabolic model of Eutrema salsugineum. It holds 59 reactions and 32 genes.
The model file names no subsystems; reactions are grouped by the subsystem or pathway that their identifiers have in BiGG, VMH, KEGG or MetaCyc, so a group may be only a fragment of its pathway.

- H2O + UDP -> Phosphate + 2 H+ + UMP in the cytosol_0. UDP phosphohydrolase (EC 3.6.1.5, 3.6.1.6), encoded by Thhalv10013440m or Thhalv10020649m.
- ATP + H+ + UMP <-> ADP + UDP in the cytosol_0. ATP UMP phosphotransferase (EC 2.7.4.14, 2.7.4.22, 2.7.4.4), encoded by Thhalv10004904m.
- H2O + UMP <-> Phosphate + Uridine in the cytosol_0. Uridine 5'-monophosphate phosphohydrolase (EC 3.1.3.5), encoded by Thhalv10025783m or Thhalv10016992m or Thhalv10018692m.
- H2O + Uridine <-> Uracil + beta-D-Ribofuranose in the cytosol_0. Uridine ribohydrolase (EC 3.2.2.3), encoded by Thhalv10016893m.
- H2O + UDP -> Phosphate + 2 H+ + UMP in the Golgi_0. UDP phosphohydrolase g0 (EC 3.6.1.5, 3.6.1.6), encoded by Thhalv10013440m or Thhalv10020649m.
- ATP + UDP <-> ADP + UTP in the cytosol_0. ATP UDP phosphotransferase (EC 2.7.4.6), encoded by Thhalv10009021m or Thhalv10004851m or Thhalv10026064m or Thhalv10029044m or Thhalv10028863m.
- H2O + UTP -> Phosphate + UDP + H+ in the cytosol_0. UTP phosphohydrolase (EC 3.6.1.15, 3.6.1.39, 3.6.1.5), encoded by Thhalv10013440m or Thhalv10020649m.
- H2O + ATP + L-Glutamine + UTP -> ADP + Phosphate + L-Glutamate + CTP + 2 H+ in the cytosol_0. UTP L glutamine amido ligase ADP forming (EC 6.3.4.2), encoded by Thhalv10028554m or Thhalv10024728m or Thhalv10007135m or Thhalv10016409m or Thhalv10020355m.
- H2O + CTP -> Phosphate + H+ + CDP in the cytosol_0. CTP phosphohydrolase (EC 3.6.1.15, 3.6.1.5), encoded by Thhalv10013440m or Thhalv10020649m.
- ATP + CMP + H+ <-> ADP + CDP in the cytosol_0. ATP:CMP phosphotransferase (EC 2.7.4.14, 2.7.4.25), encoded by Thhalv10004904m.
- H2O + CDP -> Phosphate + CMP + 2 H+ in the cytosol_0. CDP phosphohydrolase (EC 3.6.1.5, 3.6.1.6), encoded by Thhalv10013440m or Thhalv10020649m.
- ATP + CDP <-> ADP + CTP in the cytosol_0. ATP CDP phosphotransferase (EC 2.7.4.6), encoded by Thhalv10009021m or Thhalv10004851m or Thhalv10026064m or Thhalv10029044m or Thhalv10028863m.
- ATP + UDP <-> ADP + UTP in the stroma_0. ATP UDP phosphotransferase d0 (EC 2.7.4.6), encoded by Thhalv10009021m or Thhalv10004851m or Thhalv10026064m or Thhalv10029044m or Thhalv10028863m.
- ATP + UDP <-> ADP + UTP in the mitochondria_0. ATP UDP phosphotransferase m0 (EC 2.7.4.6), encoded by Thhalv10009021m or Thhalv10004851m or Thhalv10026064m or Thhalv10029044m or Thhalv10028863m.
- ATP + UDP <-> ADP + UTP in the nucleus_0. ATP UDP phosphotransferase n0 (EC 2.7.4.6), encoded by Thhalv10009021m or Thhalv10004851m or Thhalv10026064m or Thhalv10029044m or Thhalv10028863m.
- ATP + UDP <-> ADP + UTP in the peroxisome_0. ATP UDP phosphotransferase x0 (EC 2.7.4.6), encoded by Thhalv10009021m or Thhalv10004851m or Thhalv10026064m or Thhalv10029044m or Thhalv10028863m.
- H2O + UTP -> Phosphate + UDP + H+ in the Golgi_0. UTP phosphohydrolase g0 (EC 3.6.1.15, 3.6.1.39, 3.6.1.5), encoded by Thhalv10013440m or Thhalv10020649m.
- H2O + CMP <-> Phosphate + Cytidine in the cytosol_0. Cytidine-5'-monophosphate phosphohydrolase (EC 3.1.3.5, 3.1.3.91), encoded by Thhalv10025783m or Thhalv10016992m or Thhalv10018692m.
- H2O + CTP -> Phosphate + H+ + CDP in the Golgi_0. CTP phosphohydrolase g0 (EC 3.6.1.15, 3.6.1.5), encoded by Thhalv10013440m or Thhalv10020649m.
- H2O + CDP -> Phosphate + CMP + 2 H+ in the Golgi_0. CDP phosphohydrolase g0 (EC 3.6.1.5, 3.6.1.6), encoded by Thhalv10013440m or Thhalv10020649m.
- ATP + CDP <-> ADP + CTP in the stroma_0. ATP CDP phosphotransferase d0 (EC 2.7.4.6), encoded by Thhalv10009021m or Thhalv10004851m or Thhalv10026064m or Thhalv10029044m or Thhalv10028863m.
- ATP + CDP <-> ADP + CTP in the mitochondria_0. ATP CDP phosphotransferase m0 (EC 2.7.4.6), encoded by Thhalv10009021m or Thhalv10004851m or Thhalv10026064m or Thhalv10029044m or Thhalv10028863m.
- ATP + CDP <-> ADP + CTP in the nucleus_0. ATP CDP phosphotransferase n0 (EC 2.7.4.6), encoded by Thhalv10009021m or Thhalv10004851m or Thhalv10026064m or Thhalv10029044m or Thhalv10028863m.
- ATP + CDP <-> ADP + CTP in the peroxisome_0. ATP CDP phosphotransferase x0 (EC 2.7.4.6), encoded by Thhalv10009021m or Thhalv10004851m or Thhalv10026064m or Thhalv10029044m or Thhalv10028863m.
- H2O + 2 ATP + L-Glutamine + H2CO3 -> 2 ADP + Phosphate + L-Glutamate + 2 H+ + Carbamoylphosphate in the stroma_0. hydrogen carbonate L glutamine amido ligase ADP forming carbamate phosphorylating d0 (EC 6.3.5.5), encoded by Thhalv10006598m or Thhalv10018601m.
- L-Aspartate + Carbamoylphosphate <-> Phosphate + H+ + N-Carbamoyl-L-aspartate in the stroma_0. Carbamoyl-phosphate:L-aspartate carbamoyltransferase (EC 2.1.3.2), encoded by Thhalv10020870m.
- H2O + S-Dihydroorotate <-> H+ + N-Carbamoyl-L-aspartate in the stroma_0. (S)-Dihydroorotate amidohydrolase (EC 3.5.2.3), encoded by Thhalv10025474m.
- NADP + Hydrouracil <-> NADPH + H+ + Uracil in the stroma_0. 5,6-Dihydrouracil:NADP+ oxidoreductase (EC 1.3.1.2), encoded by Thhalv10020777m.
- Uracil + PRPP -> PPi + H+ + UMP in the stroma_0. UMP diphosphate phospho alpha D ribosyltransferase d0 (EC 2.4.2.9), encoded by Thhalv10010595m.
- H2O + H+ + dCMP -> NH3 + dUMP in the cytosol_0. dCMP aminohydrolase (EC 3.5.4.12), encoded by Thhalv10010696m.
- 5-10-Methylenetetrahydrofolate + dUMP -> dTMP + Dihydrofolate in the cytosol_0. 5,10-Methylenetetrahydrofolate:dUMP C-methyltransferase (EC 2.1.1.45), encoded by Thhalv10000156m or Thhalv10022646m or Thhalv10024973m.
- ATP + H+ + dTMP <-> ADP + dTDP in the cytosol_0. ATP:dTMP phosphotransferase (EC 2.7.4.12, 2.7.4.13, 2.7.4.9), encoded by Thhalv10014606m.
- H2O + dTDP -> Phosphate + 2 H+ + dTMP in the cytosol_0. dTDP phosphohydrolase (EC 3.6.1.5, 3.6.1.6), encoded by Thhalv10013440m or Thhalv10020649m.
- ATP + dTDP <-> ADP + TTP in the cytosol_0. ATP dTDP phosphotransferase (EC 2.7.4.6), encoded by Thhalv10009021m or Thhalv10004851m or Thhalv10026064m or Thhalv10029044m or Thhalv10028863m.
- H2O + TTP -> Phosphate + H+ + dTDP in the cytosol_0. dTTP nucleotidohydrolase (EC 3.6.1.15, 3.6.1.39, 3.6.1.5), encoded by Thhalv10013440m or Thhalv10020649m.
- PRPP + Orotate -> PPi + H+ + Orotidylic acid in the cytosol_0. Orotidine 5 phosphate diphosphate phospho alpha D ribosyl transferase (EC 2.4.2.10), encoded by Thhalv10010334m.
- H+ + Orotidylic acid -> CO2 + UMP in the cytosol_0. orotidine 5 phosphate carboxy lyase UMP forming (EC 4.1.1.23), encoded by Thhalv10010334m.
- H2O + S-Dihydroorotate <-> H+ + N-Carbamoyl-L-aspartate in the cytosol_0. (S)-Dihydroorotate amidohydrolase (EC 3.5.2.3), encoded by Thhalv10025474m.
- ATP + dTDP <-> ADP + TTP in the stroma_0. ATP dTDP phosphotransferase d0 (EC 2.7.4.6), encoded by Thhalv10009021m or Thhalv10004851m or Thhalv10026064m or Thhalv10029044m or Thhalv10028863m.
- ATP + dTDP <-> ADP + TTP in the nucleus_0. ATP dTDP phosphotransferase n0 (EC 2.7.4.6), encoded by Thhalv10009021m or Thhalv10004851m or Thhalv10026064m or Thhalv10029044m or Thhalv10028863m.
- ATP + dTDP <-> ADP + TTP in the peroxisome_0. ATP dTDP phosphotransferase x0 (EC 2.7.4.6), encoded by Thhalv10009021m or Thhalv10004851m or Thhalv10026064m or Thhalv10029044m or Thhalv10028863m.
- ATP + H+ + dTMP <-> ADP + dTDP in the mitochondria_0. ATP:dTMP phosphotransferase (EC 2.7.4.12, 2.7.4.13, 2.7.4.9), encoded by Thhalv10014606m.
- ATP + dTDP <-> ADP + TTP in the mitochondria_0. ATP dTDP phosphotransferase m0 (EC 2.7.4.6), encoded by Thhalv10009021m or Thhalv10004851m or Thhalv10026064m or Thhalv10029044m or Thhalv10028863m.
- H2O + TTP -> Phosphate + H+ + dTDP in the Golgi_0. dTTP nucleotidohydrolase (EC 3.6.1.15, 3.6.1.39, 3.6.1.5), encoded by Thhalv10013440m or Thhalv10020649m.
- H2O + dTDP -> Phosphate + 2 H+ + dTMP in the Golgi_0. dTDP phosphohydrolase g0 (EC 3.6.1.5, 3.6.1.6), encoded by Thhalv10013440m or Thhalv10020649m.
- H2O + Hydrouracil -> H+ + 3-Ureidopropanoate in the cytosol_0. 5,6-Dihydrouracil amidohydrolase (EC 3.5.2.2), encoded by Thhalv10013212m.
- H2O + 2 H+ + 3-Ureidopropanoate -> CO2 + NH3 + beta-Alanine in the cytosol_0. N-Carbamoyl-beta-alanine amidohydrolase (EC 3.5.1.6), encoded by Thhalv10004324m.
- H2O + Hydrouracil -> H+ + 3-Ureidopropanoate in the endoplasmic_Reticulum_0. 5,6-Dihydrouracil amidohydrolase (EC 3.5.2.2), encoded by Thhalv10013212m.
- ATP + dCDP <-> ADP + dCTP in the cytosol_0. ATP dCDP phosphotransferase (EC 2.7.4.6), encoded by Thhalv10009021m or Thhalv10004851m or Thhalv10026064m or Thhalv10029044m or Thhalv10028863m.
- ATP + dCDP <-> ADP + dCTP in the stroma_0. ATP dCDP phosphotransferase d0 (EC 2.7.4.6), encoded by Thhalv10009021m or Thhalv10004851m or Thhalv10026064m or Thhalv10029044m or Thhalv10028863m.
- ATP + dCDP <-> ADP + dCTP in the mitochondria_0. ATP dCDP phosphotransferase m0 (EC 2.7.4.6), encoded by Thhalv10009021m or Thhalv10004851m or Thhalv10026064m or Thhalv10029044m or Thhalv10028863m.
- ATP + dCDP <-> ADP + dCTP in the nucleus_0. ATP dCDP phosphotransferase n0 (EC 2.7.4.6), encoded by Thhalv10009021m or Thhalv10004851m or Thhalv10026064m or Thhalv10029044m or Thhalv10028863m.
- ATP + dCDP <-> ADP + dCTP in the peroxisome_0. ATP dCDP phosphotransferase x0 (EC 2.7.4.6), encoded by Thhalv10009021m or Thhalv10004851m or Thhalv10026064m or Thhalv10029044m or Thhalv10028863m.
- ATP + dUDP <-> ADP + dUTP in the cytosol_0. ATP dUDP phosphotransferase (EC 2.7.4.6), encoded by Thhalv10009021m or Thhalv10004851m or Thhalv10026064m or Thhalv10029044m or Thhalv10028863m.
- H2O + dUTP -> PPi + 2 H+ + dUMP in the cytosol_0. dUTP nucleotidohydrolase (EC 3.6.1.19, 3.6.1.23), encoded by Thhalv10011147m.
- ATP + dUDP <-> ADP + dUTP in the stroma_0. ATP dUDP phosphotransferase d0 (EC 2.7.4.6), encoded by Thhalv10009021m or Thhalv10004851m or Thhalv10026064m or Thhalv10029044m or Thhalv10028863m.
- ATP + dUDP <-> ADP + dUTP in the mitochondria_0. ATP dUDP phosphotransferase m0 (EC 2.7.4.6), encoded by Thhalv10009021m or Thhalv10004851m or Thhalv10026064m or Thhalv10029044m or Thhalv10028863m.
- ATP + dUDP <-> ADP + dUTP in the nucleus_0. ATP dUDP phosphotransferase n0 (EC 2.7.4.6), encoded by Thhalv10009021m or Thhalv10004851m or Thhalv10026064m or Thhalv10029044m or Thhalv10028863m.
- ATP + dUDP <-> ADP + dUTP in the peroxisome_0. ATP dUDP phosphotransferase x0 (EC 2.7.4.6), encoded by Thhalv10009021m or Thhalv10004851m or Thhalv10026064m or Thhalv10029044m or Thhalv10028863m.